A KEGG organism pathway
Organism: Burkholderia mallei 6 (Prokaryotes > Bacteria > Betaproteobacteria > Burkholderia)
The steps and any description are KEGG's general ones. This genome's genes are matched to them by orthology.

Reaction sequence 1
1. Sedoheptulose 7-phosphate <=> D-glycero-beta-D-manno-Heptose 7-phosphate (R05645, EC 5.3.1.28). Catalysed by D-sedoheptulose 7-phosphate isomerase: DM78_214, gmhA (DM78_2665).
2. D-glycero-beta-D-manno-Heptose 7-phosphate => D-glycero-beta-D-manno-Heptose 1,7-bisphosphate. ATP + D-glycero-beta-D-manno-Heptose 7-phosphate <=> ADP + D-glycero-beta-D-manno-Heptose 1,7-bisphosphate (R05646, EC 2.7.1.167). Catalysed by D-glycero-beta-D-manno-heptose-7-phosphate kinase: rfaE (DM78_1046).
3. D-glycero-beta-D-manno-Heptose 1,7-bisphosphate => D-glycero-beta-D-manno-Heptose 1-phosphate. D-glycero-beta-D-manno-Heptose 1,7-bisphosphate + H2O <=> D-glycero-beta-D-manno-Heptose 1-phosphate + Orthophosphate (R05647, EC 3.1.3.82). Catalysed by D-glycero-D-manno-heptose 1,7-bisphosphate phosphatase: gmhB (DM78_2663), DM78_374, DM78_4373.
4. D-glycero-beta-D-manno-Heptose 1-phosphate => ADP-D-glycero-beta-D-manno-heptose. ATP + D-glycero-beta-D-manno-Heptose 1-phosphate <=> Diphosphate + ADP-D-glycero-beta-D-manno-heptose (R05644, EC 2.7.7.70). Catalysed by D-glycero-beta-D-manno-heptose 1-phosphate adenylyltransferase: rfaE (DM78_2904).
5. ADP-D-glycero-beta-D-manno-heptose <=> ADP-L-glycero-beta-D-manno-heptose (R05176, EC 5.1.3.20). Catalysed by ADP-L-glycero-D-manno-heptose 6-epimerase: rfaD (DM78_1047).

Reaction sequence 2
1. D-Ribulose 5-phosphate <=> D-Arabinose 5-phosphate. D-Arabinose 5-phosphate <=> D-Ribulose 5-phosphate (R01530, EC 5.3.1.13). Catalysed by arabinose-5-phosphate isomerase: DM78_773.
2. D-Arabinose 5-phosphate => 3-Deoxy-D-manno-octulosonate 8-phosphate. 3-Deoxy-D-manno-octulosonate 8-phosphate + Orthophosphate <=> Phosphoenolpyruvate + D-Arabinose 5-phosphate + H2O (R03254, EC 2.5.1.55). Catalysed by 2-dehydro-3-deoxyphosphooctonate aldolase (KDO 8-P synthase): kdsA (DM78_1988).
3. 3-Deoxy-D-manno-octulosonate 8-phosphate => 3-Deoxy-D-manno-octulosonate. 3-Deoxy-D-manno-octulosonate 8-phosphate + H2O <=> 3-Deoxy-D-manno-octulosonate + Orthophosphate (R03350, EC 3.1.3.45). Catalysed by 3-deoxy-D-manno-octulosonate 8-phosphate phosphatase (KDO 8-P phosphatase): DM78_772.
4. 3-Deoxy-D-manno-octulosonate => CMP-3-deoxy-D-manno-octulosonate. CTP + 3-Deoxy-D-manno-octulosonate <=> Diphosphate + CMP-3-deoxy-D-manno-octulosonate (R03351, EC 2.7.7.38). Catalysed by 3-deoxy-manno-octulosonate cytidylyltransferase (CMP-KDO synthetase): kdsB (DM78_873).

Reaction sequence 3
1. D-Glucose 1-phosphate => dTDP-glucose. dTTP + D-Glucose 1-phosphate <=> Diphosphate + dTDP-glucose (R02328, EC 2.7.7.24). Catalysed by glucose-1-phosphate thymidylyltransferase: rfbA (DM78_2568).
2. dTDP-glucose => dTDP-4-oxo-6-deoxy-D-glucose. dTDP-glucose <=> dTDP-4-oxo-6-deoxy-D-glucose + H2O (R06513, EC 4.2.1.46). Catalysed by dTDP-glucose 4,6-dehydratase: rfbB (DM78_2569).
3. dTDP-4-oxo-6-deoxy-D-glucose <=> dTDP-4-dehydro-beta-L-rhamnose (R06514, EC 5.1.3.13). Catalysed by dTDP-4-dehydrorhamnose 3,5-epimerase: rfbC (DM78_2567).
4. dTDP-4-dehydro-beta-L-rhamnose => dTDP-L-rhamnose. dTDP-L-rhamnose + NADP+ <=> dTDP-4-dehydro-beta-L-rhamnose + NADPH + H+ (R02777, EC 1.1.1.133). Catalysed by dTDP-4-dehydrorhamnose reductase: rfbD (DM78_2566).

Reaction sequence 4
1. Sedoheptulose 7-phosphate <=> D-glycero-alpha-D-manno-Heptose 7-phosphate (R09769, EC 5.3.1.28). Catalysed by D-sedoheptulose 7-phosphate isomerase: DM78_214, gmhA.
2. D-glycero-alpha-D-manno-Heptose 7-phosphate => D-glycero-alpha-D-manno-Heptose 1,7-bisphosphate. D-glycero-alpha-D-manno-Heptose 7-phosphate + ATP <=> D-glycero-alpha-D-manno-Heptose 1,7-bisphosphate + ADP (R09770, EC 2.7.1.168). Catalysed by D-glycero-alpha-D-manno-heptose-7-phosphate kinase: DM78_2666.
3. D-glycero-alpha-D-manno-Heptose 1,7-bisphosphate => D-glycero-alpha-D-manno-Heptose 1-phosphate. D-glycero-alpha-D-manno-Heptose 1,7-bisphosphate + H2O <=> D-glycero-alpha-D-manno-Heptose 1-phosphate + Orthophosphate (R09771, EC 3.1.3.83). Catalysed by D-glycero-D-manno-heptose 1,7-bisphosphate phosphatase: gmhB, DM78_374, DM78_4373.
4. D-glycero-alpha-D-manno-Heptose 1-phosphate => GDP-D-glycero-alpha-D-manno-heptose. D-glycero-alpha-D-manno-Heptose 1-phosphate + GTP <=> GDP-D-glycero-alpha-D-manno-heptose + Diphosphate (R09772, EC 2.7.7.71). Catalysed by D-glycero-alpha-D-manno-heptose 1-phosphate guanylyltransferase: DM78_2664.

Reaction sequence 5
1. GDP-mannose => GDP-4-dehydro-6-deoxy-D-mannose. GDP-mannose <=> GDP-4-dehydro-6-deoxy-D-mannose + H2O (R00888, EC 4.2.1.47). Catalysed by GDPmannose 4,6-dehydratase: gmd (DM78_4217).
2. GDP-4-dehydro-6-deoxy-D-mannose => GDP-6-deoxy-D-mannose. GDP-6-deoxy-D-mannose + NAD+ <=> GDP-4-dehydro-6-deoxy-D-mannose + NADH + H+ (R03397, EC 1.1.1.281). Catalysed by GDP-4-dehydro-6-deoxy-D-mannose reductase: DM78_2667. Alternatively: GDP-6-deoxy-D-mannose + NADP+ <=> GDP-4-dehydro-6-deoxy-D-mannose + NADPH + H+ (R03399, EC 1.1.1.281). Catalysed by GDP-4-dehydro-6-deoxy-D-mannose reductase: DM78_2667.

Reaction sequence 6
1. GDP-mannose => GDP-4-dehydro-6-deoxy-D-mannose. Reaction R00888 (gmd), as in step 1 of reaction sequence 5.
2. GDP-4-dehydro-6-deoxy-D-mannose => GDP-6-deoxy-D-talose. GDP-6-deoxy-D-talose + NAD+ <=> GDP-4-dehydro-6-deoxy-D-mannose + NADH + H+ (R03396, EC 1.1.1.135). Catalysed by GDP-6-deoxy-D-talose 4-dehydrogenase: DM78_4219. Alternatively: GDP-6-deoxy-D-talose + NADP+ <=> GDP-4-dehydro-6-deoxy-D-mannose + NADPH + H+ (R03398, EC 1.1.1.135). Catalysed by GDP-6-deoxy-D-talose 4-dehydrogenase: DM78_4219.

Reaction sequence 7 (genes listed for only part of it)
1. UDP-glucose => UDP-glucuronate. UDP-glucose + H2O + 2 NAD+ <=> UDP-glucuronate + 2 NADH + 2 H+ (R00286, EC 1.1.1.22). Catalysed by UDPglucose 6-dehydrogenase: DM78_1045.
2. UDP-glucuronate => UDP-L-Ara4O. Reaction R07658. No gene is listed for this step.
3. UDP-L-Ara4O => UDP-L-Ara4N. Reaction R07659. No gene is listed for this step.
4. UDP-L-Ara4N => UDP-L-Ara4FN. Reaction R07660. No gene is listed for this step.
5. UDP-L-Ara4FN => Undecaprenyl phosphate alpha-L-Ara4FN. UDP-L-Ara4FN + di-trans,poly-cis-Undecaprenyl phosphate <=> Undecaprenyl phosphate alpha-L-Ara4FN + UDP (R07661, EC 2.4.2.53). Catalysed by undecaprenyl-phosphate 4-deoxy-4-formamido-L-arabinose transferase: arnC (DM78_1719).
6. Undecaprenyl phosphate alpha-L-Ara4FN => Undecaprenyl phosphate alpha-L-Ara4N. Undecaprenyl phosphate alpha-L-Ara4FN + H2O <=> Undecaprenyl phosphate alpha-L-Ara4N + Formate (R07662, EC 3.5.1.-). Catalysed by undecaprenyl phosphate-alpha-L-ara4FN deformylase: DM78_1722.

Further reactions
  CDP-4-dehydro-6-deoxy-D-glucose => CDP-4-dehydro-3,6-dideoxy-D-glucose. CDP-4-dehydro-3,6-dideoxy-D-glucose + NAD+ + H2O <=> CDP-4-dehydro-6-deoxy-D-glucose + NADH + H+ (R03391, EC 1.17.1.1). Catalysed by CDP-4-dehydro-6-deoxyglucose reductase, E3: DM78_2520.
  CDP-4-dehydro-6-deoxy-D-glucose => CDP-4-dehydro-3,6-dideoxy-D-glucose. CDP-4-dehydro-3,6-dideoxy-D-glucose + NADP+ + H2O <=> CDP-4-dehydro-6-deoxy-D-glucose + NADPH + H+ (R03392, EC 1.17.1.1). Catalysed by CDP-4-dehydro-6-deoxyglucose reductase, E3: DM78_2520.
  dTDP-4-oxo-6-deoxy-D-glucose => dTDP-4-amino-4,6-dideoxy-D-glucose. dTDP-4-amino-4,6-dideoxy-D-glucose + 2-Oxoglutarate <=> dTDP-4-oxo-6-deoxy-D-glucose + L-Glutamate (R02773, EC 2.6.1.33). Catalysed by dTDP-4-amino-4,6-dideoxy-D-glucose transaminase: DM78_805.
  D-Mannose 1-phosphate <=> GDP-mannose. GTP + D-Mannose 1-phosphate <=> Diphosphate + GDP-mannose (R00885, EC 2.7.7.13). Catalysed by mannose-1-phosphate guanylyltransferase / mannose-6-phosphate isomerase: DM78_2681, DM78_4698, DM78_504.
  D-Glucose 1-phosphate <=> UDP-glucose. UTP + D-Glucose 1-phosphate <=> Diphosphate + UDP-glucose (R00289, EC 2.7.7.9). Catalysed by UTP--glucose-1-phosphate uridylyltransferase: galU (DM78_2138), galU (DM78_4209).
  N-Acetyl-alpha-D-glucosamine 1-phosphate => UDP-N-acetyl-alpha-D-glucosamine. UTP + N-Acetyl-alpha-D-glucosamine 1-phosphate <=> Diphosphate + UDP-N-acetyl-alpha-D-glucosamine (R00416, EC 2.7.7.23). Catalysed by bifunctional UDP-N-acetylglucosamine pyrophosphorylase / glucosamine-1-phosphate N-acetyltransferase: glmU (DM78_2874).

This pathway is O-Antigen nucleotide sugar biosynthesis - Burkholderia mallei 6.
KEGG pathway bmae00541
Class: Metabolism > Glycan biosynthesis and metabolism

Modules complete in this genome
  CMP-KDO biosynthesis, ribulose-5P => CMP-KDO (M00063)
  ADP-LDmanHep biosynthesis, sedoheptulose-7P => ADP-LDmanHep (M00064)
  dTDP-L-Rha biosynthesis, Glc-1P => dTDP-L-Rha (M00793)
  GDP-DDmanHep biosynthesis, sedoheptulose-7P => GDP-DDmanHep (M01028)
  GDP-D-Rha biosynthesis, GDP-Man => GDP-D-Rha (M01018)
  GDP-6-deoxy-Tal biosynthesis, GDP-Man => GDP-6-deoxy-Tal (M01019)
